Path2Models BMID000000142043: Folate biosynthesis
Organism: Chlamydophila pneumoniae AR39
12 reactions and 6 genes.
The model assigns no subsystems; reactions are grouped by the KEGG pathway of their KEGG reaction, so a group may be only a fragment of its pathway. Arrows are two-way because the pipeline did not curate directions.

1. dihydrofolate:NAD+ oxidoreductase, EC 1.5.1.3
   H(+) + NADH(2-) + folate <=> dihydrofolate(2-) + NAD(+)  (intracellular)
   Genes: CP1113

2. 5,6,7,8-tetrahydrofolate:NAD+ oxidoreductase, EC 1.5.1.3
   H(+) + NADH(2-) + dihydrofolate(2-) <=> (6S)-5,6,7,8-tetrahydrofolate + NAD(+)  (intracellular)
   Genes: CP1113

3. 5,6,7,8-tetrahydrofolate:NAD+ oxidoreductase, EC 1.5.1.3
   2 H(+) + 2 NADH(2-) + folate <=> (6S)-5,6,7,8-tetrahydrofolate + 2 NAD(+)  (intracellular)
   Genes: CP1113

4. 5,6,7,8-tetrahydrofolate:NADP+ oxidoreductase, EC 1.5.1.3
   H(+) + dihydrofolate(2-) + NADPH <=> NADP(+) + (6S)-5,6,7,8-tetrahydrofolate  (intracellular)
   Genes: CP1113 or MetaCyc_GI7B_1150_MONOMER

5. dihydrofolate:NADP+ oxidoreductase, EC 1.5.1.3
   H(+) + NADPH + folate <=> dihydrofolate(2-) + NADP(+)  (intracellular)
   Genes: CP1113

6. 7,8-dihydropteroate:L-glutamate ligase (ADP-forming), EC 6.3.2.12, 6.3.2.17
   H(+) + dihydrofolate(2-) + ADP + phosphate <=> ATP + L-glutamate + 7,8-dihydropteroate  (intracellular)

7. 2-amino-4-hydroxy-6-hydroxymethyl-7,8-dihydropteridine-diphosphate:4-aminobenzoate 2-amino-4-hydroxydihydropteridine-6-methenyltransferase, EC 2.5.1.15
   2-Amino-4-hydroxy-6-hydroxymethyl-7,8-dihydropteridine diphosphate + 4-aminobenzoate <=> diphosphate(3-) + 7,8-dihydropteroate  (intracellular)
   Genes: CP1114 or MetaCyc_GI7B_1151_MONOMER

8. 2-amino-4-hydroxy-6-hydroxymethyl-7,8-dihydropteridine:4-aminobenzoate 2-amino-4-hydroxydihydropteridine-6-methenyltransferase, EC 2.5.1.15
   H2O + 7,8-dihydropteroate <=> 4-aminobenzoate + 2-amino-6-(hydroxymethyl)-7,8-dihydropteridin-4-ol  (intracellular)
   Genes: CP1114

9. ATP:2-amino-4-hydroxy-6-hydroxymethyl-7,8-dihydropteridine 6'-pyrophosphotransferase, EC 2.7.6.3
   H(+) + 2-Amino-4-hydroxy-6-hydroxymethyl-7,8-dihydropteridine diphosphate + AMP <=> ATP + 2-amino-6-(hydroxymethyl)-7,8-dihydropteridin-4-ol  (intracellular)
   Genes: CP1114

10. 2-amino-4-hydroxy-6-(D-erythro-1,2,3-trihydroxypropyl)-7,8-dihydropteridine glycolaldehyde-lyase, EC 4.1.2.25
   7,8-dihydroneopterin <=> glycolaldehyde + 2-amino-6-(hydroxymethyl)-7,8-dihydropteridin-4-ol  (intracellular)
   Genes: CP1115 or MetaCyc_GI7B_1152_MONOMER

11. 5,6,7,8-tetrahydrofolate:NADP+ oxidoreductase, EC 1.5.1.3
   2 H(+) + 2 NADPH + folate <=> 2 NADP(+) + (6S)-5,6,7,8-tetrahydrofolate  (intracellular)
   Genes: CP1113

12. 7-aminomethyl-7-carbaguanine:NADP+ oxidoreductase, EC 1.7.1.13
   3 H(+) + 7-cyano-7-deazaguanine + 2 NADPH <=> 7-ammoniomethyl-7-deazaguanine + 2 NADP(+)  (intracellular)